One subsystem of Ectocarpus_Saccharina_orthofinder (natJimenez/eukaryo_methods), a genome-scale metabolic model of an organism or community that the file does not name: 7 reactions and 7 genes.

- 4-coumarate + CoA + ATP → AMP + diphosphate + 4-coumaroyl-CoA in the cytosol. 4-Coumarate:CoA ligase (AMP-forming), encoded by (CBJ27533.1) or (CBJ28329.1).
- 4-coumaroyl-CoA + NADPH + H+ → NADP+ + CoA + 4-coumaraldehyde in the cytosol. 4-Hydroxycinnamyl aldehyde:NADP+ oxidoreductase (CoA-cinnamoylating), encoded by (CBJ27926.1) or (CBJ25953.1).
- 4-coumaraldehyde + NADPH + H+ → 4-coumaryl alcohol + NADP+ in the cytosol. 4-Coumaryl alcohol:NADP+ oxidoreductase, encoded by CBJ49100.1.
- S-adenosyl-L-methionine + trans-caffeoyl-CoA → feruloyl-CoA + S-adenosyl-L-homocysteine + H+ in the cytosol. S-Adenosyl-L-methionine:caffeoyl-CoA 3-O-methyltransferase, encoded by CBN73901.1.
- H+ + feruloyl-CoA + NADPH → NADP+ + CoA + coniferaldehyde in the cytosol. Coniferyl aldehyde:NADP+ oxidoreductase (CoA-cinnamoylating), encoded by (CBJ27926.1) or (CBJ25953.1).
- S-adenosyl-L-methionine + 5-hydroxy-coniferaldehyde → S-adenosyl-L-homocysteine + H+ + sinapaldehyde in the cytosol. caffeate O-methyltransferase, encoded by CBJ26058.1.
- NADPH + H+ + sinapaldehyde → NADP+ + sinapyl alcohol in the cytosol. Sinapyl alcohol:NADP+ oxidoreductase, encoded by CBJ49100.1.

Subsystem: phenylpropanoid biosynthesis